One subsystem of Generated by homology with MetaCyc database (JunGeng/Microbiota-D3), a genome-scale metabolic model of Ruminococcus sp. 5: 3 reactions and 2 genes.

1. dTDP kinase, EC 2.7.4.6
   ATP + dTDP → ADP + dTTP  (system)
   Genes: WP_008707277.1

2. dCDP kinase, EC 2.7.4.6
   ATP + dCDP → ADP + dCTP  (system)
   Genes: WP_008707277.1

3. dTMP synthase;thymidylate synthase;5,10-methylenetetrahydrofolate:dUMP C-methyltransferase, EC 2.1.1.45
   dUMP + (-)CH2H4folate → DIHYDROFOLATE-GLU-N + dTMP  (system)
   Genes: WP_008705727.1

Subsystem: superpathway of pyrimidine deoxyribonucleotides de novo biosynthesis (E. coli)